One subsystem of Generated by homology with MetaCyc database (JunGeng/Microbiota-D3), a genome-scale metabolic model of Eshraghiella crossota DSM 2876: 6 reactions and 7 genes.

1. anthranilate synthase, EC 4.1.3.27
   chorismate + L-glutamine ⇌ anthranilate + L-glutamate + H+ + pyruvate  (system)
   Genes: trpD [WP_005604762.1] or NQ527_RS10110 [WP_005604763.1] or trpE [WP_005604765.1]

2. anthranilate phosphoribosyl transferase;anthranilate phosphoribosyltransferase, EC 2.4.2.18
   N-(5-phosphoribosyl)-anthranilate + diphosphate ⇌ anthranilate + 5-phospho-alpha-D-ribose 1-diphosphate  (system)
   Genes: trpD [WP_005604762.1] or NQ527_RS10110 [WP_005604763.1]

3. phosphoribosylanthranilate isomerase, EC 5.3.1.24
   N-(5-phosphoribosyl)-anthranilate → 1-(o-carboxyphenylamino)-1'-deoxyribulose 5'-phosphate  (system)
   Genes: NQ527_RS10095 [WP_005604760.1]

4. indole-3-glycerol phosphate synthase, EC 4.1.1.48
   1-(o-carboxyphenylamino)-1'-deoxyribulose 5'-phosphate + H+ → CO2 + (1S,2R)-1-C-(indol-3-yl)glycerol 3-phosphate + H2O  (system)
   Genes: trpC [WP_005604761.1]

5. Indole-3-glycerol phosphate lyase;;indoleglycerol phosphate aldolase;indole-3-glycerol phosphate lyase, EC 4.1.2.8
   (1S,2R)-1-C-(indol-3-yl)glycerol 3-phosphate ⇌ D-glyceraldehyde 3-phosphate + indole  (system)
   Genes: trpA [WP_005604758.1]

6. tryptophan synthase;tryptophan synthase beta subunit dimer, EC 4.2.1.122
   indole + L-serine → L-tryptophan + H2O  (system)
   Genes: trpB [WP_005604759.1]

Subsystem: L-tryptophan biosynthesis